# Sulfur cycle - Tolypothrix tenuis
KEGG pathway ttq01320
Organism: Tolypothrix tenuis (Prokaryotes > Bacteria > Cyanobacteriota > Tolypothrix)
Derived from the reference map by orthology, which does not show that the pathway is active here.
Class: Pathway map

Sulfur is one of the six most common chemical elements CHNOPS that constitute living organisms. This map shows a biogeochemical cycle of sulfur compounds and how different microorganisms are responsible for chemical transformations under different environments including atmospheric, hydrospheric and lithospheric environments. Details of chemical reactions and responsible enzymes are shown in map00920 for Sulfur metabolism. Here chemical transformations are represented by KEGG modules, including sulfur reduction from elemental sulfur to hydrogen sulfide by sulfur-reducing bacteria and archaea, sulfide oxidation from hydrogen sulfide to elemental sulfur by sulfur-oxidizing phototrophs, sulfur oxidataion from thiosulfate to sulfate by sulfur-oxidizing chemotrophs, dissimilatory sulfate reduction by sulfate-reducing bacteria and archaea, and assimilatory sulfate reduction by both prokaryotes and eukaryotes excluding animals.

Assimilatory sulfate reduction, sulfate => H2S (module M00176, complete in this genome):
1) Sulfate => Adenylyl sulfate. ATP + Sulfate <=> Diphosphate + Adenylyl sulfate (R00529, EC 2.7.7.4). Catalysed by sulfate adenylyltransferase: sat (NIES37_23260).
2) Adenylyl sulfate => 3'-Phosphoadenylyl sulfate. ATP + Adenylyl sulfate <=> ADP + 3'-Phosphoadenylyl sulfate (R00509, EC 2.7.1.25). Catalysed by adenylylsulfate kinase: NIES37_70540.
3) 3'-Phosphoadenylyl sulfate => Sulfite. Thioredoxin + 3'-Phosphoadenylyl sulfate <=> Thioredoxin disulfide + Sulfite + Adenosine 3',5'-bisphosphate (R02021, EC 1.8.4.8). Catalysed by phosphoadenosine phosphosulfate reductase: NIES37_22350.
4) Sulfite => Hydrogen sulfide. Hydrogen sulfide + 6 Oxidized ferredoxin + 3 H2O <=> Sulfite + 6 Reduced ferredoxin + 6 H+ (R00859, EC 1.8.7.1). Catalysed by sulfite reductase (ferredoxin): NIES37_00640.

Further reactions:
- Hydrogen sulfide => L-Cysteine. O-Acetyl-L-serine + Hydrogen sulfide <=> L-Cysteine + Acetate (R00897, EC 2.5.1.47). Catalysed by cysteine synthase: NIES37_54590, NIES37_68220.

Modules complete in this genome:
- Cysteine biosynthesis, serine => cysteine (M00021)
- Assimilatory sulfate reduction, sulfate => H2S (M00176)
